One subsystem of Path2Models BMID000000140434, a genome-scale metabolic model of Pseudomonas fluorescens (strain SBW25): 10 reactions and 13 genes.
The model assigns no subsystems; reactions are grouped by the KEGG pathway of their KEGG reaction, so a group may be only a fragment of its pathway. Arrows are two-way because the pipeline did not curate directions.

1. alpha-D-Glucose 1-phosphate 1,6-phosphomutase, EC 5.4.2.10, 5.4.2.2, 5.4.2.5, 5.4.2.6, 5.4.2.8
   alpha-D-glucose 6-phosphate(2-) <-> alpha-D-glucose 1-phosphate(2-)  (intracellular)
   Genes: PFLU3157 or PFLU5986 or MetaCyc_GBYM_2768_MONOMER
   KEGG R00959

2. UTP:alpha-D-glucose-1-phosphate uridylyltransferase, EC 2.7.7.9
   H(+) + diphosphate(3-) + UDP-D-glucose(2-) <-> H(+) + UTP (3-) + alpha-D-glucose 1-phosphate(2-)  (intracellular)
   Genes: PFLU2985 or MetaCyc_GBYM_2599_MONOMER
   KEGG R00289

3. UDP-glucose:alpha-D-galactose-1-phosphate uridylyltransferase, EC 2.7.7.12
   alpha-D-galactose 1-phosphate(2-) + UDP-D-glucose(2-) <-> alpha-D-glucose 1-phosphate(2-) + UDP-alpha-D-galactose  (intracellular)
   KEGG R00955

4. UDP-glucose 4-epimerase, EC 5.1.3.2
   UDP-D-glucose(2-) <-> UDP-alpha-D-galactose  (intracellular)
   Genes: PFLU0483
   KEGG R00291

5. UDP-D-galactopyranose furanomutase, EC 5.4.99.9
   UDP-alpha-D-galactose <-> UDP-alpha-D-galactofuranose  (intracellular)
   KEGG R00505

6. ATP:alpha-D-glucose 6-phosphotransferase, EC 2.7.1.1, 2.7.1.2
   H(+) + alpha-D-glucose 6-phosphate(2-) + ADP <-> ATP + alpha-D-glucose  (intracellular)
   Genes: PFLU4963
   KEGG R01786

7. alpha-D-Glucose 6-phosphate phosphohydrolase, EC 3.1.3.9
   H2O + alpha-D-glucose 6-phosphate(2-) <-> phosphate + alpha-D-glucose  (intracellular)
   Genes: PFLU4963
   KEGG R01788

8. 2-dehydro-3-deoxy-D-galactonate-6-phosphate D-glyceraldehyde-3-phosphate-lyase (pyruvate-forming), EC 4.1.2.21
   pyruvate + D-glyceraldehyde 3-phosphate <-> 6-phosphonato-2-dehydro-3-deoxy-D-galactate(3-)  (intracellular)
   Genes: PFLU0031 or MetaCyc_GBYM_292_MONOMER
   KEGG R01064

9. ATP:2-dehydro-3-deoxy-galactonokinase, EC 2.7.1.58
   H(+) + ADP + 6-phosphonato-2-dehydro-3-deoxy-D-galactate(3-) <-> 2-dehydro-3-deoxy-D-galactonate + ATP  (intracellular)
   Genes: PFLU0030 or MetaCyc_GBYM_291_MONOMER
   KEGG R03387

10. D-Galactonate hydro-lyase, EC 4.2.1.6
   D-galactonate <-> 2-dehydro-3-deoxy-D-galactonate + H2O  (intracellular)
   Genes: PFLU0032 or MetaCyc_GBYM_5568_MONOMER
   KEGG R03033

Subsystem: Galactose metabolism